blankName (saracardoso/Metabolic_Models), a genome-scale metabolic model of Homo sapiens: subsystems with one or two reactions

Fatty acid desaturation (odd-chain)
1. MAR02288, EC 1.14.19.1
   H+ + heptadecanoyl-CoA + NADPH + O2 -> (10Z)-heptadecenoyl-CoA + 2 H2O + NADP+  (cytosol)
   Genes: SCD or SCD5
2. MAR02289, EC 1.14.19.1
   H+ + heptadecanoyl-CoA + NADPH + O2 -> 9-heptadecenoyl-CoA + 2 H2O + NADP+  (cytosol)
   Genes: SCD or SCD5 Closed in the default model.

Lipoic acid metabolism
1. MAR06397, EC 1.8.1.4
   H+ + lipoic acid + NADH -> dihydrolipoate + NAD+  (cytosol)
   Genes: DLD Closed in the default model.

Beta oxidation of odd-chain fatty acids (peroxisomal)
1. MAR03056
   10 CoA + 10 H2O + 10 NAD+ + 10 O2 + tricosanoyl-CoA -> 10 acetyl-CoA + 10 H+ + 10 H2O2 + 10 NADH + propanoyl-CoA  (peroxisome)
   Evidence: PMID 16756494 Closed in the default model.

Urea cycle
1. Carbon-Dioxide:Ammonia Ligase (ADP-Forming, Carbamate-Phosphorylating), EC 6.3.4.16
   2 ATP + CO2 + H2O + NH4+ -> 2 ADP + carbamoyl-phosphate + 3 H+ + Pi  (mitochondria)
   Genes: CPS1
   Evidence: PMID 15897806, 175068, 2893372, 3886433, 4347313, 7248316 Closed in the default model.
2. RE0691C
   4-aminobutanal <-> 1-pyrroline + H2O  (cytosol)
   Evidence: PMID 10047787, 7040832

Vitamin C metabolism
1. RE2898C, EC 1.1.1.188
   monodehydroascorbate -> dehydroascorbic acid + H+  (cytosol)
   Evidence: PMID 11160563 Closed in the default model.

Vitamin B2 metabolism
1. FAD Diphosphatase
   FAD + H2O -> AMP + 2 H+ + FMN  (extracellular)
   Genes: ENPP1 Closed in the default model.

CoA catabolism
1. Lysosomal Acid Phosphorylase (CoA)
   H2O + CoA -> Pi + dephospho-CoA  (extracellular) Closed in the default model.

Hippurate metabolism
1. Benzoyl Coenzyme A Formation
   ATP + CoA + benzoate -> AMP + PPi + Benzoyl Coenzyme A  (mitochondria)
   Evidence: PMID 20849615, 23342949
2. Hippurate (Benzoylglycinate) Formation
   glycine + Benzoyl Coenzyme A -> CoA + H+ + hippurate  (mitochondria)
   Evidence: PMID 20849615, 23342949